AGORA2 Ruminococcaceae nov ERR2221149: Ubiquinone and other terpenoid-quinone biosynthesis
Organism: Ruminococcaceae nov ERR2221149
14 reactions and 1 gene.

1. Chorismate pyruvate lyase (CHRPL), EC 4.1.3.40
   chorismate => 4-hydroxybenzoate + Pyruvate  (cytosol)
   MetaNetX MNXR1161

2. Hydroxybenzoate octaprenyltransferase (HBZOPT), EC 2.5.1.39
   4-hydroxybenzoate + all-trans-Octaprenyl diphosphate => 3-Octaprenyl-4-hydroxybenzoate + Diphosphate  (cytosol)
   MetaNetX MNXR55621

3. Octaprenyl-hydroxybenzoate decarboxylase (OPHBDC), EC 4.1.1.-
   3-Octaprenyl-4-hydroxybenzoate + H+ => 2-Octaprenylphenol + CO2  (cytosol)
   MetaNetX MNXR3978

4. 2-Octaprenylphenol hydroxylase (anaerobic) (OPHHX3)
   2-Octaprenylphenol + 2 ATP + 3 H2O + NAD+ => 2-Octaprenyl-6-hydroxyphenol + 2 ADP + 3 H+ + NADH + 2 phosphate  (cytosol)
   MetaNetX MNXR3981

5. 2-octaprenyl-6-hydroxyphenol methylase (OHPHM), EC 2.1.1.222, 2.1.1.64
   2-Octaprenyl-6-hydroxyphenol + S-Adenosyl-L-methionine => 2-Octaprenyl-6-methoxyphenol + S-Adenosyl-L-homocysteine + H+  (cytosol)
   MetaNetX MNXR3953

6. 2-octaprenyl-6-methoxyphenol hydroxylase (anaerobic) (OMPHHX3), EC 1.14.13.-
   2-Octaprenyl-6-methoxyphenol + 2 ATP + 3 H2O + NAD+ => 2-Octaprenyl-6-methoxy-1,4-benzoquinol + 2 ADP + 3 H+ + NADH + 2 phosphate  (cytosol)

7. 2-Octaprenyl-6-methoxy-benzoquinol methylase (OMBZLM), EC 2.1.1.201
   2-Octaprenyl-6-methoxy-1,4-benzoquinol + S-Adenosyl-L-methionine => 2-Octaprenyl-3-methyl-6-methoxy- 1,4-benzoquinol + S-Adenosyl-L-homocysteine + H+  (cytosol)
   MetaNetX MNXR69584

8. 2-Octaprenyl-3-methyl-6-methoxy-1,4-benzoquinol hydroxylase (anaerobic) (OMMBLHX3), EC 1.14.13.-
   2-Octaprenyl-3-methyl-6-methoxy- 1,4-benzoquinol + 2 ATP + 3 H2O + NAD+ => 2-Octaprenyl-3-methyl-5-hydroxy-6-methoxy-1,4-benzoquinol + 2 ADP + 3 H+ + NADH + 2 phosphate  (cytosol)
   MetaNetX MNXR69587

9. 3-Dimethylubiquinonol 3-methyltransferase (DMQMT), EC 2.1.1.64
   2-Octaprenyl-3-methyl-5-hydroxy-6-methoxy-1,4-benzoquinol + S-Adenosyl-L-methionine => S-Adenosyl-L-homocysteine + H+ + Ubiquinol-8  (cytosol)
   MetaNetX MNXR1632

10. S-adenosylmethione:2-demthylmenaquinone methyltransferase (menaquinone 7), reversed (AMMQT7rev), EC 2.1.1.163
   S-Adenosyl-L-homocysteine + H+ + Menaquinone 7 => 2-Demethylmenaquinone 7 + S-Adenosyl-L-methionine  (cytosol)
   MetaNetX MNXR81103

11. 1,4-dihydroxy-2-naphthoate polyprenyltransferase (DHNAOT7), EC 2.5.1.74
   2-Demethylmenaquinone 7 + CO2 + NADH + Diphosphate => 1,4-Dihydroxy-2-naphthoate + all-trans-Heptaprenyl diphosphate + NAD+  (cytosol)
   MetaNetX MNXR79883

12. 1,4-dihydroxy-2-naphthoate octaprenyltransferase (DHNAOT4), EC 2.5.1.74
   1,4-Dihydroxy-2-naphthoate + H+ + all-trans-Octaprenyl diphosphate => 2-Demethylmenaquinol 8 + CO2 + Diphosphate  (cytosol)
   MetaNetX MNXR55224

13. S-adenosylmethione:2-demthylmenaquinone methyltransferase (menaquinone 8) (AMMQT8)
   2-Demethylmenaquinone 8 + S-Adenosyl-L-methionine => S-Adenosyl-L-homocysteine + H+ + Menaquinone 8  (cytosol)
   Genes: ERR2221149.contigs.RAST.CDS.2421

14. 2-heptaprenyl-1,4-naphthoquinone methyltransferase (EC 2.1.1.163) (PHYQS), EC 2.1.1.-
   S-Adenosyl-L-methionine + Demethylphylloquinone <=> S-Adenosyl-L-homocysteine + H+ + phylloquinone  (cytosol)
   Genes: ERR2221149.contigs.RAST.CDS.2421
   MetaNetX MNXR74897